Exchange and demand reactions in an organism or community that the file does not name
Subsystem of GCF_022693425.1 (pascalaldo/bigg_models_data), a genome-scale metabolic model of an organism or community that the file does not name. It holds 4 reactions.

Boundary reactions, extracellular space, both ways: 5-Dehydro-D-gluconate; Propanoyl phosphate.
Boundary reactions, cytosol, leaves the system: 5'-deoxyribose; Siroheme.